One subsystem of AGORA2 Bilophila wadsworthia ATCC 49260, a genome-scale metabolic model of Bilophila wadsworthia ATCC 49260, version 2.01: 14 reactions and 3 genes.

reaction | equation | compartment | EC | gene rule | PMID
Hydroxybenzoate octaprenyltransferase | 4-hydroxybenzoate + all-trans-Octaprenyl diphosphate => 3-Octaprenyl-4-hydroxybenzoate + Diphosphate | cytosol | 2.5.1.39 | - | -
Octaprenyl-hydroxybenzoate decarboxylase | 3-Octaprenyl-4-hydroxybenzoate + H+ => 2-Octaprenylphenol + CO2 | cytosol | 4.1.1.- | T370_RS0103785 or T370_RS0103425 | -
2-Octaprenylphenol hydroxylase (anaerobic) | 2-Octaprenylphenol + 2 ATP + 3 H2O + NAD+ => 2-Octaprenyl-6-hydroxyphenol + 2 ADP + 3 H+ + NADH + 2 phosphate | cytosol | - | - | -
2-octaprenyl-6-hydroxyphenol methylase | 2-Octaprenyl-6-hydroxyphenol + S-Adenosyl-L-methionine => 2-Octaprenyl-6-methoxyphenol + S-Adenosyl-L-homocysteine + H+ | cytosol | 2.1.1.222, 2.1.1.64 | - | -
2-octaprenyl-6-methoxyphenol hydroxylase (anaerobic) | 2-Octaprenyl-6-methoxyphenol + 2 ATP + 3 H2O + NAD+ => 2-Octaprenyl-6-methoxy-1,4-benzoquinol + 2 ADP + 3 H+ + NADH + 2 phosphate | cytosol | 1.14.13.- | - | -
2-Octaprenyl-6-methoxy-benzoquinol methylase | 2-Octaprenyl-6-methoxy-1,4-benzoquinol + S-Adenosyl-L-methionine => 2-Octaprenyl-3-methyl-6-methoxy- 1,4-benzoquinol + S-Adenosyl-L-homocysteine + H+ | cytosol | 2.1.1.201 | - | -
2-Octaprenyl-3-methyl-6-methoxy-1,4-benzoquinol hydroxylase (anaerobic) | 2-Octaprenyl-3-methyl-6-methoxy- 1,4-benzoquinol + 2 ATP + 3 H2O + NAD+ => 2-Octaprenyl-3-methyl-5-hydroxy-6-methoxy-1,4-benzoquinol + 2 ADP + 3 H+ + NADH + 2 phosphate | cytosol | 1.14.13.- | - | -
3-Dimethylubiquinonol 3-methyltransferase | 2-Octaprenyl-3-methyl-5-hydroxy-6-methoxy-1,4-benzoquinol + S-Adenosyl-L-methionine => S-Adenosyl-L-homocysteine + H+ + Ubiquinol-8 | cytosol | 2.1.1.64 | - | -
S-adenosylmethione:2-demthylmenaquinone methyltransferase (menaquinone 7), reversed | S-Adenosyl-L-homocysteine + H+ + Menaquinone 7 => 2-Demethylmenaquinone 7 + S-Adenosyl-L-methionine | cytosol | 2.1.1.163 | - | -
1,4-dihydroxy-2-naphthoate polyprenyltransferase | 2-Demethylmenaquinone 7 + CO2 + NADH + Diphosphate => 1,4-Dihydroxy-2-naphthoate + all-trans-Heptaprenyl diphosphate + NAD+ | cytosol | 2.5.1.74 | - | -
1,4-dihydroxy-2-naphthoate octaprenyltransferase | 1,4-Dihydroxy-2-naphthoate + H+ + all-trans-Octaprenyl diphosphate => 2-Demethylmenaquinol 8 + CO2 + Diphosphate | cytosol | 2.5.1.74 | - | -
S-adenosylmethione:2-demthylmenaquinole methyltransferase (menaquinone 8) | 2-Demethylmenaquinol 8 + S-Adenosyl-L-methionine => S-Adenosyl-L-homocysteine + H+ + Menaquinol 8 | cytosol | 2.1.1.163 | - | -
2-heptaprenyl-1,4-naphthoquinone methyltransferase (EC 2.1.1.163) | S-Adenosyl-L-methionine + Demethylphylloquinone <=> S-Adenosyl-L-homocysteine + H+ + phylloquinone | cytosol | 2.1.1.- | T370_RS0114060 | -
S-adenosylmethione:2-demthylmenaquinone methyltransferase (menaquinone 8) | 2-Demethylmenaquinone 8 + S-Adenosyl-L-methionine => S-Adenosyl-L-homocysteine + H+ + Menaquinone 8 | cytosol | - | T370_RS0114060 | -

Subsystem: Ubiquinone and other terpenoid-quinone biosynthesis